Lactobacillus jensenii MD IIE-70(2) (Tjmoutinho/Lactobacillus): Pentose phosphate pathway
Organism: Lactobacillus jensenii
11 reactions and 15 genes.
The model file names no subsystems; reactions are grouped by the subsystem or pathway that their identifiers have in BiGG, VMH, KEGG or MetaCyc, so a group may be only a fragment of its pathway.

1. ATP:D-ribose 5-phosphotransferase, EC 2.7.1.15
   ATP + D-Ribose <-> ADP + H+ + ribose-5-phosphate  (cytosol)
   Genes: 1381119_._3_._peg_._1088 or 1381119_._3_._peg_._439

2. ATP:D-ribose-5-phosphate diphosphotransferase, EC 2.7.6.1
   ATP + ribose-5-phosphate <-> AMP + H+ + PRPP  (cytosol)
   Genes: 1381119_._3_._peg_._775 or 1381119_._3_._peg_._898

3. Sedoheptulose-7-phosphate:D-glyceraldehyde-3-phosphate glycolaldehyde transferase, EC 2.2.1.1
   Glyceraldehyde3-phosphate + Sedoheptulose7-phosphate <-> ribose-5-phosphate + D-Xylulose5-phosphate  (cytosol)
   Genes: 1381119_._3_._peg_._124 or 1381119_._3_._peg_._123

4. D-Ribose 1,5-phosphomutase, EC 5.4.2.2, 5.4.2.7
   Ribose 1-phosphate <-> ribose-5-phosphate  (cytosol)
   Genes: 1381119_._3_._peg_._1277

5. D-Ribulose-5-phosphate 3-epimerase, EC 5.1.3.1
   D-Ribulose5-phosphate <-> D-Xylulose5-phosphate  (cytosol)
   Genes: 1381119_._3_._peg_._213

6. D-Xylulose 5-phosphate D-glyceraldehyde-3-phosphate-lyase (adding phosphate; acetyl-phosphate-forming), EC 4.1.2.22, 4.1.2.9
   Phosphate + D-Xylulose5-phosphate -> H2O + Glyceraldehyde3-phosphate + Acetylphosphate  (cytosol)
   Genes: 1381119_._3_._peg_._434

7. ATP:2-dehydro-3-deoxy-D-gluconate 6-phosphotransferase, EC 2.7.1.178, 2.7.1.45
   ATP + 2-keto-3-deoxygluconate <-> ADP + H+ + 2-Keto-3-deoxy-6-phosphogluconate  (cytosol)
   Genes: 1381119_._3_._peg_._1286 or 1381119_._3_._peg_._1288

8. Deoxyribokinase, EC 2.7.1.15
   ADP + H+ + deoxyribose-5-phosphate <-> ATP + Thyminose  (cytosol)
   Genes: 1381119_._3_._peg_._1088 or 1381119_._3_._peg_._439

9. beta-D-Glucose-6-phosphate:NADP+ 1-oxoreductase, EC 1.1.1.49
   NADP + beta-D-Glucose 6-phosphate <-> NADPH + H+ + 6-phospho-D-glucono-1-5-lactone  (cytosol)
   Genes: 1381119_._3_._peg_._1948

10. 6-Phospho-D-glucono-1,5-lactone lactonohydrolase, EC 3.1.1.31
   H2O + 6-phospho-D-glucono-1-5-lactone -> H+ + 6-Phospho-D-gluconate  (cytosol)
   Genes: 1381119_._3_._peg_._371 or 1381119_._3_._peg_._372

11. 6-Phospho-D-gluconate:NADP+ 2-oxidoreductase (decarboxylating), EC 1.1.1.351, 1.1.1.44
   NADP + 6-Phospho-D-gluconate -> NADPH + CO2 + D-Ribulose5-phosphate  (cytosol)
   Genes: 1381119_._3_._peg_._1359